# Cardiolipin Biosynthesis CL(i-12:0/i-18:0/i-14:0/a-25:0)[rac] (PW481025)

Organism: Homo sapiens
Category: Metabolic

## Description
Cardiolipin (CL) is an important component of the inner mitochondrial membrane where it constitutes about 20% of the total lipid composition. It is essential for the optimal function of numerous enzymes that are involved in mitochondrial energy metabolism (Wikipedia). Cardiolipin biosynthesis occurs mainly in the mitochondria, but there also exists an alternative synthesis route for CDP-diacylglycerol that takes place in the endoplasmic reticulum. This second route may supplement this pathway. All membrane-localized enzymes are coloured dark green in the image. First, dihydroxyacetone phosphate (or glycerone phosphate) from glycolysis is used by the cytosolic enzyme glycerol-3-phosphate dehydrogenase [NAD(+)] to synthesize sn-glycerol 3-phosphate. Second, the mitochondrial outer membrane enzyme glycerol-3-phosphate acyltransferase esterifies an acyl-group to the sn-1 position of sn-glycerol 3-phosphate to form 1-acyl-sn-glycerol 3-phosphate (lysophosphatidic acid or LPA). Third, the enzyme 1-acyl-sn-glycerol-3-phosphate acyltransferase converts LPA into phosphatidic acid (PA or 1,2-diacyl-sn-glycerol 3-phosphate) by esterifying an acyl-group to the sn-2 position of the glycerol backbone. PA is then transferred to the inner mitochondrial membrane to continue cardiolipin synthesis. Fourth, magnesium-dependent phosphatidate cytidylyltransferase catalyzes the conversion of PA into CDP-diacylglycerol. Fifth, CDP-diacylglycerol--glycerol-3-phosphate 3-phosphatidyltransferase synthesizes phosphatidylglycerophosphate (PGP). Sixth, phosphatidylglycerophosphatase and protein-tyrosine phosphatase dephosphorylates PGP to form phosphatidylglycerol (PG). Last, cardiolipin synthase catalyzes the synthesis of cardiolipin by transferring a phosphatidyl group from a second CDP-diacylglycerol to PG. It requires a divalent metal cation cofactor.

## Reactions among these elements
1. Dihydroxyacetone phosphate + NADH => Glycerol 3-phosphate + NAD; catalyst: Glycerol-3-phosphate dehydrogenase [NAD(+)], cytoplasmic (GPD1)
2. Isododecanoyl-CoA + Glycerol 3-phosphate => Coenzyme A + LysoPA(i-12:0/0:0); catalyst: Glycerol-3-phosphate acyltransferase (GPAM)
3. LysoPA(i-12:0/0:0) + Isooctadecanoyl-CoA => PA(i-12:0/i-18:0) + Coenzyme A; catalyst: 1-Acyl-sn-glycerol-3-phosphate acyltransferase epsilon (AGPAT5)
4. Cytidine triphosphate + PA(i-12:0/i-18:0) => Pyrophosphate + CDP-DG(i-12:0/i-18:0); catalyst: Phosphatidate cytidylyltransferase 2 (CDS2)
5. CDP-DG(i-12:0/i-18:0) + Glycerol 3-phosphate => PGP(i-12:0/i-18:0) + Cytidine monophosphate; catalyst: CDP-diacylglycerol--glycerol-3-phosphate 3-phosphatidyltransferase, mitochondrial (PGS1)

## Proteins
Glycerol-3-phosphate dehydrogenase [NAD(+)], cytoplasmic (GPD1, P21695); 1-Acyl-sn-glycerol-3-phosphate acyltransferase epsilon (AGPAT5, Q9NUQ2); Phosphatidate cytidylyltransferase 2 (CDS2, O95674); CDP-diacylglycerol--glycerol-3-phosphate 3-phosphatidyltransferase, mitochondrial (PGS1, Q32NB8); Phosphatidylglycerophosphatase and protein-tyrosine phosphatase 1 (PTPMT1, Q8WUK0); Cardiolipin synthase (CRLS1, Q9UJA2); Glycerol-3-phosphate acyltransferase

## Genes in the diagram
GPAM

## Metabolites
CDP-DG(i-12:0/i-18:0); CDP-DG(i-14:0/a-25:0); Coenzyme A; Cytidine monophosphate; Cytidine triphosphate; Dihydroxyacetone phosphate; Glycerol 3-phosphate; Hydrogen Ion; Isododecanoyl-CoA; Isooctadecanoyl-CoA; LysoPA(i-12:0/0:0); NAD; NADH; PA(i-12:0/i-18:0); PG(16:0/16:0); PGP(i-12:0/i-18:0); Phosphate; Pyrophosphate; Water

## References
PMID 16678169, PMID 21173190, PMID 22409430, PMID 16460752